Microcystis_aeruginosa_PCC_9717_net_KBase_model (jackmeersman/ComputationalBiologyResearch): Terpenoid backbone biosynthesis
Organism: Microcystis aeruginosa PCC 9717
14 reactions and 12 genes.
The model file names no subsystems; reactions are grouped by the subsystem or pathway that their identifiers have in BiGG, VMH, KEGG or MetaCyc, so a group may be only a fragment of its pathway.

1. dimethyallyl diphosphate:NADP+ oxidoreductase, EC 1.17.1.2
   NADPH + H+ + 1-Hydroxy-2-methyl-2-butenyl 4-diphosphate -> H2O + NADP + DMAPP  (cytosol_0)
   Genes: kb|g.24957.CDS.1070

2. Isopentenyl-diphosphate delta3-delta2-isomerase, EC 5.3.3.2
   Isopentenyldiphosphate <-> DMAPP  (cytosol_0)
   Genes: kb|g.24957.CDS.3715

3. Dimethylallyl-diphosphate:isopentenyl-diphosphate, EC 2.5.1.1
   Isopentenyldiphosphate + DMAPP -> PPi + H+ + Geranyldiphosphate  (cytosol_0)
   Genes: (kb|g.24957.CDS.3696) and (kb|g.24957.CDS.3696) and (kb|g.24957.CDS.3696)

4. Geranyl-diphosphate:isopentenyl-diphosphate geranyltrans-transferase, EC 2.5.1.10
   Isopentenyldiphosphate + Geranyldiphosphate -> PPi + H+ + Farnesyldiphosphate  (cytosol_0)
   Genes: ((kb|g.24957.CDS.3753)) or ((kb|g.24957.CDS.3696) and (kb|g.24957.CDS.3696) and (kb|g.24957.CDS.3696)) or ((kb|g.24957.CDS.3696))

5. trans trans Farnesyl diphosphate isopentenyl diphosphate farnesyltranstransferase, EC 2.5.1.29
   Isopentenyldiphosphate + Farnesyldiphosphate -> PPi + H+ + Geranylgeranyl diphosphate  (cytosol_0)
   Genes: ((kb|g.24957.CDS.3696)) or ((kb|g.24957.CDS.3753)) or ((kb|g.24957.CDS.4243))

6. Undecaprenyl diphosphate synthase, EC 2.5.1.31
   8 Isopentenyldiphosphate + Farnesyldiphosphate <-> 8 PPi + 8 H+ + Bactoprenyl diphosphate  (cytosol_0)
   Genes: kb|g.24957.CDS.3164 or kb|g.24957.CDS.2424

7. 1-Deoxy-D-xylulose-5-phosphate isomeroreductase, EC 1.1.1.267
   NADP + 2-C-methyl-D-erythritol4-phosphate <-> NADPH + H+ + 1-deoxy-D-xylulose5-phosphate  (cytosol_0)
   Genes: kb|g.24957.CDS.4544

8. 1-hydroxy-2-methyl-2-(E)-butenyl 4-diphosphate reductase (dmpp), EC 1.17.1.2
   NADH + H+ + 1-Hydroxy-2-methyl-2-butenyl 4-diphosphate -> H2O + NAD + DMAPP  (cytosol_0)
   Genes: kb|g.24957.CDS.1070

9. ATP:(R)-mevalonate 5-phosphotransferase, EC 2.7.1.36
   ATP + Mevalonic acid <-> ADP + H+ + 5-phosphomevalonate  (cytosol_0)
   Genes: kb|g.24957.CDS.10

10. isopentenyl diphosphate NAD oxidoreductase, EC 1.17.1.2
   NADH + H+ + 1-Hydroxy-2-methyl-2-butenyl 4-diphosphate -> H2O + NAD + Isopentenyldiphosphate  (cytosol_0)
   Genes: kb|g.24957.CDS.1070

11. CTP: 2-C-Methyl-D-erythritol 4-phosphate cytidylyltransferase, EC 2.7.7.60
   CTP + 2-C-methyl-D-erythritol4-phosphate <-> PPi + 4--cytidine5-diphospho-2-C-methyl-D-erythritol  (cytosol_0)
   Genes: kb|g.24957.CDS.3087

12. ATP 4 Cytidine 5 diphospho 2 C methyl D erythritol 2 phosphotransferase, EC 2.7.1.148
   ATP + 4--cytidine5-diphospho-2-C-methyl-D-erythritol <-> ADP + H+ + 2-phospho-4--cytidine5-diphospho-2-C-methyl-D-erythritol  (cytosol_0)
   Genes: kb|g.24957.CDS.1619

13. 2 Phospho 4 cytidine 5 diphospho 2 C methyl D erythritol CMP lyase cyclizing, EC 4.6.1.12
   2-phospho-4--cytidine5-diphospho-2-C-methyl-D-erythritol <-> CMP + 2-C-methyl-D-erythritol2-4-cyclodiphosphate  (cytosol_0)
   Genes: kb|g.24957.CDS.2770

14. isopentenyl-diphosphate:NAD(P)+ oxidoreductase, EC 1.17.1.2
   NADPH + H+ + 1-Hydroxy-2-methyl-2-butenyl 4-diphosphate -> H2O + NADP + Isopentenyldiphosphate  (cytosol_0)
   Genes: kb|g.24957.CDS.1070

Genes: kb|g.24957.CDS.1070, kb|g.24957.CDS.3696, kb|g.24957.CDS.3753, kb|g.24957.CDS.4243, kb|g.24957.CDS.4544, kb|g.24957.CDS.3715, kb|g.24957.CDS.2770, kb|g.24957.CDS.1619, kb|g.24957.CDS.10, kb|g.24957.CDS.3087, kb|g.24957.CDS.3164, kb|g.24957.CDS.2424